One subsystem of AGORA2 Staphylococcus aureus B53639, a genome-scale metabolic model of Staphylococcus aureus B53639, version 2.01: 7 reactions and 9 genes.

1. Formate Dehydrogenase, EC 1.2.1.2
   Formate + NAD+ => CO2 + NADH  (cytosol)
   Genes: U1E_RS15215 or U1E_RS04625 or U1E_RS15075

2. Glycoaldehyde:CO2 ligase, EC 4.1.1.40
   CO2 + glycolaldehyde => H+ + 3-hydroxypyruvate  (cytosol)

3. glu-L[c]:ferredoxin oxidoreductase (transaminating), EC 1.4.7.1
   Oxidized ferredoxin + 2 L-glutamate <=> 2-Oxoglutarate + Reduced ferredoxin + L-glutamine  (cytosol)
   Genes: U1E_RS15950

4. Glyoxylate Oxidase
   glyoxylate + H2O + NAD+ => 2 H+ + NADH + oxalate(2-)  (cytosol)
   Genes: U1E_RS14305 or U1E_RS13395

5. Glycolate dehydrogenase (NAD), EC 1.1.1.26
   glyoxylate + H+ + NADH => glycolate + NAD+  (cytosol)
   Genes: (U1E_RS08225 or U1E_RS15190) and (U1E_RS15190 or U1E_RS08225)

6. Glycolate Dehydrogenase (NADP), EC 1.1.1.79
   glyoxylate + H+ + NADPH => glycolate + NADP+  (cytosol)
   Genes: (U1E_RS15190 or U1E_RS08225) and (U1E_RS08225 or U1E_RS15190)

7. Phosphoglycolate Phosphatase, EC 3.1.3.18
   2-phosphonatoglycolate(3-) + H2O => glycolate + phosphate  (cytosol)
   Genes: U1E_RS15270

Genes: U1E_RS15215, U1E_RS04625, U1E_RS15075, U1E_RS15950, U1E_RS14305, U1E_RS13395, U1E_RS08225, U1E_RS15190, U1E_RS15270

Subsystem: Glyoxylate and dicarboxylate metabolism